Phenylalanine metabolism in Lacticaseibacillus rhamnosus ATCC 21052
Subsystem of Lactobacillus rhamnosus ATCC 21052 (Tjmoutinho/Lactobacillus), a genome-scale metabolic model of Lacticaseibacillus rhamnosus ATCC 21052. It holds 3 reactions and 6 genes.
The model file names no subsystems; reactions are grouped by the subsystem or pathway that their identifiers have in BiGG, VMH, KEGG or MetaCyc, so a group may be only a fragment of its pathway.

1. 2-phenylacetamide amidohydrolase (rxn01843_c), EC 3.5.1.4
   H2O + H+ + 2-Phenylacetamide <-> NH3 + PACT  (cytosol)
   Genes: 1002365_._5_._peg_._162

2. acetaldehyde:NAD+ oxidoreductase (CoA-acetylating) (rxn00171_c), EC 1.2.1.10
   NAD + CoA + Acetaldehyde <-> NADH + Acetyl-CoA + H+  (cytosol)
   Genes: 1002365_._5_._peg_._2132

3. L-Phenylalanine:2-oxoglutarate aminotransferase (rxn00493_c), EC 2.6.1.1, 2.6.1.5, 2.6.1.57
   2-Oxoglutarate + L-Phenylalanine <-> L-Glutamate + Phenylpyruvate  (cytosol)
   Genes: (1002365_._5_._peg_._2461 or 1002365_._5_._peg_._2786) or (1002365_._5_._peg_._661 or 1002365_._5_._peg_._672)

Genes: 1002365_._5_._peg_._162, 1002365_._5_._peg_._2132, 1002365_._5_._peg_._2461, 1002365_._5_._peg_._2786, 1002365_._5_._peg_._661, 1002365_._5_._peg_._672